Tyrosine Biosynthesis (PW327606)

Organism: Haemophilus sputorum CCUG 13788
Category: Metabolic
Propagated by homology from PW000806

Description:
Tyrosine is one of the amino acid used in protein synthesis. The tyrosine biosynthesis pathways is connected with the chorismate biosynthesis pathway. Chorismate biosynthesis produce the chorismate, which can further be converted to prephenate by T-protein. Combined with cofactor, NAD, prephenate has been further converted to 4-Hydroxyphenylpyruvic acid by T-protein with generated NADH and carbon dioxide. Tyrosine aminotransferase catalyzes 4-Hydroxyphenylpyruvic acid to tyrosine, and also converts glutamic acid to oxoglutaric acid. Tyrosine will be further catalyzed into various molecules such as 2-iminoacetate, p-Cresol, 5'Deoxyadenosine and L-Methionine; or it will be exported from cell via the lysine exporter.